A KEGG organism pathway
Organism: Marinomonas sp. RS-M-Aa-14 (Prokaryotes > Bacteria > other Gammaproteobacteria > Marinomonas)
The steps and any description are KEGG's general ones. This genome's genes are matched to them by orthology.
Only part of this genome's gene assignments is listed here.

Genes:
- glnD (ACJ3XJ_21005): [protein-PII] uridylyltransferase [K00990; EC 2.7.7.59]
- wecB (ACJ3XJ_19275): UDP-N-acetylglucosamine 2-epimerase (non-hydrolysing) [K01791; EC 5.1.3.14]
- csrA (ACJ3XJ_12485): carbon storage regulator [K03563]

The pathway described above: Two-component system - Marinomonas sp. RS-M-Aa-14
KEGG pathway mrsm02020
Class: Environmental Information Processing > Signal transduction
